AAA278I18_SEED_model (joshamilton/Hamilton_acI_2017): Folate biosynthesis
Organism: an organism or community that the file does not name
11 reactions and 6 genes.
The model file names no subsystems; reactions are grouped by the subsystem or pathway that their identifiers have in BiGG, VMH, KEGG or MetaCyc, so a group may be only a fragment of its pathway.

1. GTP 7,8-8,9-dihydrolase (rxn00302_c0), EC 3.5.4.16
   H2O + GTP => Formamidopyrimidine nucleoside triphosphate  (cytosol_0)
   Genes: AAA278I18_CDS_1527

2. Formamidopyrimidine nucleoside triphosphate 7,8-8,9-dihydrolase (rxn03419_c0), EC 3.5.4.16
   H2O + Formamidopyrimidine nucleoside triphosphate <=> H+ + 2,5-Diaminopyrimidine nucleoside triphosphate + Formate  (cytosol_0)
   Genes: AAA278I18_CDS_1527

3. GTP 7,8-8,9-dihydrolase (rxn03421_c0), EC 6.-.-.-
   2,5-Diaminopyrimidine nucleoside triphosphate <=> 2,5-Diamino-6-(5'-triphosphoryl-3',4'-trihydroxy-2'-oxopentyl)- amino-4-oxopyrimidine  (cytosol_0)
   Genes: AAA278I18_CDS_1527

4. 2-Amino-4-hydroxy-6-(erythro-1,2,3-trihydroxypropyl) (rxn03174_c0), EC 3.5.4.16
   2,5-Diamino-6-(5'-triphosphoryl-3',4'-trihydroxy-2'-oxopentyl)- amino-4-oxopyrimidine => H2O + 7,8-Dihydroneopterin 3'-triphosphate  (cytosol_0)
   Genes: AAA278I18_CDS_1527

5. 2-Amino-4-hydroxy-6-(D-erythro-1,2,3-trihydroxypropyl)-7,8- (rxn02504_c0), EC 4.1.2.25
   Dihydroneopterin <=> 6-hydroxymethyl dihydropterin + Glycolaldehyde  (cytosol_0)
   Genes: AAA278I18_CDS_1529

6. 2-Amino-4-hydroxy-6-hydroxymethyl-7,8-dihydropteridine:4- (rxn02200_c0), EC 2.5.1.15
   6-hydroxymethyl dihydropterin + ABEE <=> Dihydropteroate + H2O  (cytosol_0)
   Genes: AAA278I18_CDS_1528

7. 7,8-dihydropteroate:L-glutamate ligase (ADP-forming) (rxn01603_c0), EC 6.3.2.17
   Dihydropteroate + ATP + L-Glutamate => H+ + Dihydrofolate + Phosphate + ADP  (cytosol_0)
   Genes: AAA278I18_CDS_1782 and AAA278I18_CDS_1782

8. ATP:2-amino-4-hydroxy-6-hydroxymethyl-7,8-dihydropteridine (rxn02503_c0), EC 2.7.6.3
   6-hydroxymethyl dihydropterin + ATP <=> AMP + 2-Amino-4-hydroxy-6-hydroxymethyl-7-8-dihydropteridinediphosphate  (cytosol_0)
   Genes: AAA278I18_CDS_1530

9. 2-Amino-4-hydroxy-6-hydroxymethyl-7,8-dihydropteridine- (rxn02201_c0), EC 2.5.1.15
   2-Amino-4-hydroxy-6-hydroxymethyl-7-8-dihydropteridinediphosphate + ABEE => Dihydropteroate + PPi  (cytosol_0)
   Genes: AAA278I18_CDS_1528

10. chorismate:L-glutamine aminotransferase (rxn01257_c0), EC 2.6.1.85
   L-Glutamine + Chorismate <=> ADC + L-Glutamate  (cytosol_0)
   Genes: AAA278I18_CDS_1400 or AAA278I18_CDS_1400

11. Tetrahydrofolate:L-glutamate gamma-ligase (ADP-forming) (rxn00689_c0), EC 6.3.2.17
   ATP + Tetrahydrofolate + L-Glutamate => H+ + Phosphate + THF-L-glutamate + ADP  (cytosol_0)
   Genes: AAA278I18_CDS_1782 and AAA278I18_CDS_1782

Genes: AAA278I18_CDS_1527, AAA278I18_CDS_1782, AAA278I18_CDS_1528, AAA278I18_CDS_1529, AAA278I18_CDS_1530, AAA278I18_CDS_1400